Cardiolipin Biosynthesis CL(16:0/22:5(7Z,10Z,13Z,16Z,19Z)/16:1(9Z)/22:5(7Z,10Z,13Z,16Z,19Z)) (SMP0068853, PW069866)

Organism: Mus musculus
Category: Metabolic

Steps:
1. NADH + Dihydroxyacetone phosphate + Hydrogen Ion => NAD + Glycerol 3-phosphate; catalyst: Glycerol-3-phosphate dehydrogenase [NAD(+)], cytoplasmic (Gpd1)
2. Palmityl-CoA + Glycerol 3-phosphate => Coenzyme A + LPA(16:0/0:0); catalyst: Glycerol-3-phosphate acyltransferase 1, mitochondrial (Gpam)
3. Clupanodonoyl-CoA + LPA(16:0/0:0) => Coenzyme A + PA(16:0/22:5(7Z,10Z,13Z,16Z,19Z)); catalyst: 1-acyl-sn-glycerol-3-phosphate acyltransferase epsilon (Agpat5)
4. Transport: PA(16:0/22:5(7Z,10Z,13Z,16Z,19Z)) [Mitochondrial Outer Membrane] => PA(16:0/22:5(7Z,10Z,13Z,16Z,19Z)) [Mitochondrial Inner Membrane]
5. PA(16:0/22:5(7Z,10Z,13Z,16Z,19Z)) + Cytidine triphosphate => CDP-DG(16:0/22:5(7Z,10Z,13Z,16Z,19Z)) + Pyrophosphate; catalyst: Phosphatidate cytidylyltransferase 2 (Cds2); EC 2.7.7.41
6. CDP-DG(16:0/22:5(7Z,10Z,13Z,16Z,19Z)) + Glycerol 3-phosphate => Cytidine monophosphate + PGP(16:0/22:5(7Z,10Z,13Z,16Z,19Z)); catalyst: CDP-diacylglycerol--glycerol-3-phosphate 3-phosphatidyltransferase, mitochondrial (Pgs1); EC 2.7.8.5
7. Water + PGP(16:0/22:5(7Z,10Z,13Z,16Z,19Z)) => PG(16:0/22:5(7Z,10Z,13Z,16Z,19Z)) + Phosphate; catalyst: Phosphatidylglycerophosphatase and protein-tyrosine phosphatase 1 (Ptpmt1)
8. PG(16:0/22:5(7Z,10Z,13Z,16Z,19Z)) + CDP-DG(16:1(9Z)/22:5(7Z,10Z,13Z,16Z,19Z)) => Cytidine monophosphate + CL(16:0/22:5(7Z,10Z,13Z,16Z,19Z)/16:1(9Z)/22:5(7Z,10Z,13Z,16Z,19Z)); catalyst: Cardiolipin synthase (CMP-forming) (Crls1)

Linked pathways:
Glycolysis via Dihydroxyacetone phosphate

Proteins:
Glycerol-3-phosphate acyltransferase 1, mitochondrial (Gpam, Q61586); Phosphatidylglycerophosphatase and protein-tyrosine phosphatase 1 (Ptpmt1, Q66GT5); CDP-diacylglycerol--glycerol-3-phosphate 3-phosphatidyltransferase, mitochondrial (Pgs1, Q8BHF7); Phosphatidate cytidylyltransferase 2 (Cds2, Q99L43); 1-acyl-sn-glycerol-3-phosphate acyltransferase epsilon (Agpat5, Q9D1E8); Cardiolipin synthase (CMP-forming) (Crls1, Q80ZM8); Glycerol-3-phosphate dehydrogenase [NAD(+)], cytoplasmic (Gpd1, P13707)

Metabolites:
CDP-DG(16:0/22:5(7Z,10Z,13Z,16Z,19Z)); CDP-DG(16:1(9Z)/22:5(7Z,10Z,13Z,16Z,19Z)); CL(16:0/22:5(7Z,10Z,13Z,16Z,19Z)/16:1(9Z)/22:5(7Z,10Z,13Z,16Z,19Z)); Clupanodonoyl-CoA; Coenzyme A; Cytidine monophosphate; Cytidine triphosphate; Dihydroxyacetone phosphate; Glycerol 3-phosphate; Hydrogen Ion; LPA(16:0/0:0); NAD; NADH; PA(16:0/22:5(7Z,10Z,13Z,16Z,19Z)); PG(16:0/22:5(7Z,10Z,13Z,16Z,19Z)); PGP(16:0/22:5(7Z,10Z,13Z,16Z,19Z)); Palmityl-CoA; Phosphate; Pyrophosphate; Water

Description:
Cardiolipin (CL) is an important component of the inner mitochondrial membrane where it constitutes about 20% of the total lipid composition. It is essential for the optimal function of numerous enzymes that are involved in mitochondrial energy metabolism (Wikipedia). Cardiolipin biosynthesis occurs mainly in the mitochondria, but there also exists an alternative synthesis route for CDP-diacylglycerol that takes place in the endoplasmic reticulum. This second route may supplement this pathway. All membrane-localized enzymes are coloured dark green in the image. First, dihydroxyacetone phosphate (or glycerone phosphate) from glycolysis is used by the cytosolic enzyme glycerol-3-phosphate dehydrogenase [NAD(+)] to synthesize sn-glycerol 3-phosphate. Second, the mitochondrial outer membrane enzyme glycerol-3-phosphate acyltransferase esterifies an acyl-group to the sn-1 position of sn-glycerol 3-phosphate to form 1-acyl-sn-glycerol 3-phosphate (lysophosphatidic acid or LPA). Third, the enzyme 1-acyl-sn-glycerol-3-phosphate acyltransferase converts LPA into phosphatidic acid (PA or 1,2-diacyl-sn-glycerol 3-phosphate) by esterifying an acyl-group to the sn-2 position of the glycerol backbone. PA is then transferred to the inner mitochondrial membrane to continue cardiolipin synthesis. Fourth, magnesium-dependent phosphatidate cytidylyltransferase catalyzes the conversion of PA into CDP-diacylglycerol. Fifth, CDP-diacylglycerol--glycerol-3-phosphate 3-phosphatidyltransferase synthesizes phosphatidylglycerophosphate (PGP). Sixth, phosphatidylglycerophosphatase and protein-tyrosine phosphatase dephosphorylates PGP to form phosphatidylglycerol (PG). Last, cardiolipin synthase catalyzes the synthesis of cardiolipin by transferring a phosphatidyl group from a second CDP-diacylglycerol to PG. It requires a divalent metal cation cofactor.